1840518.6 (emmamglass/bacterialvaginosis_interactions): Amino sugar and nucleotide sugar metabolism
Organism: Gardnerella sp. 30-4
8 reactions and 7 genes.
The model file names no subsystems; reactions are grouped by the subsystem or pathway that their identifiers have in BiGG, VMH, KEGG or MetaCyc, so a group may be only a fragment of its pathway.
Identifiers like gva:HMPREF0424_0240 are KEGG genes, often of other species, which seem to stand in for this genome's matching genes.

reaction | equation | compartment | EC | gene rule | PMID
rxn02285_c: UDP-N-acetylmuramate:NADP+ oxidoreductase | NADP + UDP-MurNAc ⇌ NADPH + UDP-N-acetylglucosamine enolpyruvate + H+ | cytosol | 1.1.1.158, 1.3.1.98 | gva:HMPREF0424_0240 | -
rxn02284_c: UDP-N-acetylmuramate:NADP+ oxidoreductase | UDP-MurNAc + NAD ⇌ NADH + H+ + UDP-N-acetylglucosamine enolpyruvate | cytosol | 1.1.1.158, 1.3.1.98 | gva:HMPREF0424_0240 | -
rxn32450_c: Phosphoglucosamine Mutase | D-Glucosamine phosphate ⇌ D-Glucosamine1-phosphate | cytosol | 5.4.2.10 | gva:HMPREF0424_1148 | -
rxn30020_c: Glucosamine-1-Phosphate N-Acetyltransferase | Acetyl-CoA + D-Glucosamine1-phosphate → CoA + H+ + N-Acetyl-D-glucosamine1-phosphate | cytosol | 2.3.1.157 | gva:HMPREF0424_1013 | -
rxn30068_c: Udp-N-Acetylglucosamine Diphosphorylase | N-Acetyl-D-glucosamine1-phosphate + UTP ⇌ PPi + UDP-N-acetylglucosamine | cytosol | 2.7.7.23 | gva:HMPREF0424_1013 | -
rxn00461_c: Phosphoenolpyruvate:Udp-N-Acetyl-D-Glucosamine 1-Carboxyvinyl-Transferase | UDP-N-acetylglucosamine + Phosphoenolpyruvate → UDP-N-acetylglucosamine enolpyruvate + Phosphate | cytosol | 2.5.1.7 | gva:HMPREF0424_0206 | -
rxn15005_c: chitobiose N-acetylglucosaminohydrolase | Chitobiose + H2O ⇌ 2 N-Acetyl-beta-D-glucosamine | cytosol | 3.2.1.52 | vig:BKP57_05100 or rim:ROI_35740 | -
rxn33205_c: Glucosamine-Phosphate N-Acetyltransferase | Acetyl-CoA + D-Glucosamine phosphate → N-Acetyl-D-glucosamine 6-phosphate + CoA + H+ | cytosol | 2.3.1.4 | taa:NMY3_00921 | -